SRR22360839_bin.3 (ParkinsonLab/Chicken_microbiome): GDP-glucose biosynthesis
Organism: an organism or community that the file does not name
3 reactions and 1 gene.

1. ATP:D-glucose 6-phosphotransferase, EC 2.7.1.1, 2.7.1.2
   ATP + D-Glucose → H+ + ADP + D-glucose-6-phosphate  (cytosol)
   Genes: k141_126663_825_1

2. ATP:beta-D-glucose 6-phosphotransferase, EC 2.7.1.1, 2.7.1.2
   ATP + beta-D-Glucose → H+ + ADP + beta-D-Glucose 6-phosphate  (cytosol)
   Genes: k141_126663_825_1

3. ATP:alpha-D-glucose 6-phosphotransferase, EC 2.7.1.1, 2.7.1.2
   ATP + ALPHA-D-GLUCOSE → H+ + ADP + 6-O-phosphonato-alpha-D-glucopyranose  (cytosol)
   Genes: k141_126663_825_1